One subsystem of No description (dengxiao01/model_contorl), a genome-scale metabolic model of Rickettsia prowazekii str. Madrid E: 12 reactions and 9 genes.
The model file names no subsystems; reactions are grouped by the subsystem or pathway that their identifiers have in BiGG, VMH, KEGG or MetaCyc, so a group may be only a fragment of its pathway.

reaction | equation | compartment | EC | gene rule | PMID
mnxr132656 | alpha-D-ribose 1-phosphate + hypoxanthine ⇌ inosine + phosphate | generic compartment 1 | 2.4.2.1, 2.4.2.15, 2.4.2.28 | RP494 | -
mnxr190575 | inosine + NH4(+) ⇌ adenosine + H(+) + H2O | generic compartment 1 | 3.5.4.4 | RP494 | -
mnxr133777 | alpha-D-ribose 1-phosphate + adenine ⇌ adenosine + phosphate | generic compartment 1 | 2.4.2.1, 2.4.2.28 | RP494 | -
mnxr155694 | H(+) + dCTP + H2O ⇌ dUTP + NH4(+) | generic compartment 1 | 3.5.4.13 | dcd;RP069 | -
mnxr97822 | diphosphate + H(+) + dUMP ⇌ dUTP + H2O | generic compartment 1 | 3.6.1.-, 3.6.1.19, 3.6.1.23, 3.6.1.8, 3.6.1.9 | dut;RP399 | -
mnxr188119 | GMP + ATP ⇌ GDP + ADP | generic compartment 1 | 2.7.4.8 | gmk;RP765 | -
mnxr188537 | GDP + H(+) + phosphate ⇌ GTP + H2O | generic compartment 1 | 2.3.1.193, 2.7.7.4, 3.1.3.2, 3.6.1.15, 3.6.1.3, 3.6.1.5, 3.6.4.13, 3.6.5.1, 3.6.5.2, 3.6.5.3, 3.6.5.4, 3.6.5.5, 3.6.5.6, 3.6.5.n1 | lepA;RP275 | -
mnxr188974 | UDP + ADP ⇌ UMP + ATP | generic compartment 1 | 2.7.4.14, 2.7.4.22, 2.7.4.25, 2.7.4.4, 2.7.4.8 | pyrH;RP155 | -
mnxr190870 | CDP + ADP ⇌ CMP + ATP | generic compartment 1 | 2.7.4.14, 2.7.4.25 | cmk;RP522 | -
mnxr95450 | ATP + AMP ⇌ 2 ADP | generic compartment 1 | 2.7.4.10, 2.7.4.3, 2.7.4.4, 2.7.4.8 | adk;RP638 | -
mnxr97053 | dCMP + ATP ⇌ ADP + dCDP | generic compartment 1 | 2.7.4.13, 2.7.4.14, 2.7.4.25 | cmk;RP522 | -
mnxr97804 | dTDP + ADP ⇌ dTMP + ATP | generic compartment 1 | 2.7.4.12, 2.7.4.13, 2.7.4.9 | tmk;RP684 | -

Subsystem: Nucleotide Salvage Pathway